One subsystem of AGORA2 Staphylococcus epidermidis RP62A, a genome-scale metabolic model of Staphylococcus epidermidis RP62A, version 2.01: 32 reactions and 35 genes.

- Aldophosphamide + H+ + NADH <=> Alcophosphamide + NAD+ in the cytosol. alcophosphamide:NAD+ oxidoreductase, encoded by WP_001832329.1 or WP_002489615.1 or SERP_RS02070 or SERP_RS12095 or SERP_RS01470.
- 1,4-Benzenedicarboxylic acid + H+ + NADH + O2 => (3S,4R)-3,4-Dihydroxycyclohexa-1,5-diene-1,4-dicarboxylate + NAD+ in the cytosol. benzene-1,4-dicarboxylate, NADH:oxygen oxidoreductase, encoded by EQW00_RS10435 [WP_001832143.1].
- H2O + NAD+ + o-Formylbenzoic acid <=> 2 H+ + NADH + Phthalate in the cytosol. 2-carboxybenzaldehyde dehydrogenase, encoded by SERP_RS04830 or WP_002446405.1.
- Acetyl-CoA + Chloramphenicol <=> Chloramphenicol 3-acetate + CoA in the cytosol. Acetyl-CoA:chloramphenicol O3-acetyltransferase, encoded by WP_002486175.1 or SERP_RS12435.
- cis-3-Chloro-2-propene-1-ol + NAD+ <=> cis-3-Chloroallyl aldehyde + H+ + NADH in the cytosol. cis-3-Chloro-2-propene-1-ol:NAD+ oxidoreductase, encoded by WP_002489615.1 or WP_001832329.1 or SERP_RS01470 or SERP_RS12095 or SERP_RS02070.
- Cyclopropylmelamine + H2O + H+ <=> N-Cyclopropylammeline + Ammonium in the cytosol. Cyromazine hydrolase, encoded by SERP_RS05735 or EQW00_RS06305 [WP_001831274.1].
- N-Cyclopropylammeline + H2O + H+ <=> N-Cyclopropylammelide + Ammonium in the cytosol. N-Cyclopropylammeline Hydrolase, encoded by SERP_RS05735 or EQW00_RS06305 [WP_001831274.1].
- N-Cyclopropylammelide + H2O + H+ <=> Cyanuric acid + Cyclopropylamine in the cytosol. N-Cyclopropylammelide Hydrolase, encoded by EQW00_RS06305 [WP_001831274.1] or SERP_RS05735.
- 3,4-Dichloroaniline + Malonyl-CoA <=> N-(3,4-Dichlorophenyl)-malonamate + CoA in the cytosol. Malonyl-CoA:3,4-dichloroaniline N-malonyltransferase, encoded by SERP_RS11310.
- Dichloromethane + H2O <=> 2 Hydrochloric Acid + formaldehyde in the cytosol. Dichloromethane chloride-lyase (chloride-hydrolysing), encoded by WP_002486008.1 or SERP_RS02985.
- formaldehyde + Mycothiol + NAD+ <=> H+ + NADH + S-Formylmycothiol in the cytosol. formaldehyde:NAD+ oxidoreductase (mycothiol-formylating), encoded by SERP_RS04830 or WP_002446405.1.
- 5,6-Dihydro-5-fluorouracil + H2O <=> alpha-Fluoro-beta-ureidopropionic acid + H+ in the cytosol. 5,6-dihydro-5-fluorouracil amidohydrolase, encoded by SERP_RS10055 or SERP_RS00015 or SERP_RS07380.
- 5-Deoxy-5-fluorocytidine + H2O + H+ <=> 5-Deoxy-5-fluorouridine + Ammonium in the cytosol. 5-deoxy-5-fluorocytidine aminohydrolase, encoded by SERP_RS03300.
- 5-Fluorodeoxyuridine + ATP <=> 5-Fluorodeoxyuridine monophosphate + ADP in the cytosol. ATP:5-fluorodeoxyuridine 5-phosphotransferase, encoded by cysC [WP_002438013.1].
- 5-Fluorouracil + H+ + 5-Phospho-alpha-D-ribose 1-diphosphate <=> 5-Fluorouridine monophosphate + Diphosphate in the cytosol. 5-fluorouridine monophosphate:diphosphate phospho-alpha-D-ribosyl-transferase, encoded by purF [WP_002485328.1] or SERP_RS03335.
- ATP + Guanidinoethyl methyl phosphate <=> ADP + H+ + N-Phosphoguanidinoethyl methyl phosphate in the cytosol. ATP:guanidinoethyyl-methyl-phosphate phosphotransferase, encoded by WP_002456043.1 or SERP_RS10185.
- Chloral Hydrate + H+ + NADH => Trichloroethanol + H2O + NAD+ in the cytosol. Trichloroethanol:NAD+ Oxidoreductase (EC 1.1.1.1), encoded by SERP_RS01470 or SERP_RS12095 or SERP_RS02070 or WP_002489615.1 or WP_001832329.1.
- 2-Hydroxy-4-hydroxymethyl-benzaldehyde + H2O + NAD+ <=> 4-Hydroxymethylsalicylate + 2 H+ + NADH in the cytosol. 4-Hydroxymethylsalicylaldehyde: NAD+ Oxidoreductase, encoded by WP_002446405.1 or SERP_RS04830.
- 1-Hydroxy-2-naphthaldehyde + H2O + NAD+ <=> 1-Hydroxy-2-naphthoate + 2 H+ + NADH in the cytosol. 1-Hydroxy-2-naphthaldehyde: NAD+ Oxidoreductase, encoded by WP_002446405.1 or SERP_RS04830.
- 4-Hydroxy-5-phenyltetrahydro-1,3-oxazin-2-one + NAD+ <=> 5-Phenyl-1,3-oxazinane-2,4-dione + H+ + NADH in the cytosol. 4-hydroxy-5-phenyltetrahydro-1,3-oxazin-2-one:NAD+ oxidoreductase, encoded by WP_002489615.1 or WP_001832329.1 or SERP_RS01470 or SERP_RS12095 or SERP_RS02070.
- ATP + Deoxy-5-methylcytidylate <=> 5-Methyldeoxycytidine diphosphate + ADP in the cytosol. ATP:5-methyldeoxycytidine-5-phosphate phosphotransferase, encoded by pyrH [WP_002439511.1].
- H2O + 2-Hydroxy-3-methylbenzaldehyde + NAD+ <=> 3-Methylsalicylate + 2 H+ + NADH in the cytosol. 3-Methylsalicylaldehyde: NAD+ Oxidoreductase, encoded by WP_002446405.1 or SERP_RS04830.
- 1-Naphthaldehyde + H2O + NAD+ <=> alpha-Naphthoic acid + 2 H+ + NADH in the cytosol. 1-Naphthaldehyde: NAD+ Oxidoreductase, encoded by SERP_RS04830 or WP_002446405.1.
- 2-Naphthaldehyde + H2O + NAD+ <=> beta-Naphthoic acid + 2 H+ + NADH in the cytosol. 2-Naphthaldehyde: NAD+ Oxidoreductase, encoded by WP_002446405.1 or SERP_RS04830.
- H2O + Penicillin <=> H+ + Penicilloic acid in the cytosol. Penicillin hydrolase, encoded by SERP_RS00015 or SERP_RS07380 or SERP_RS10055.
- H2O + Pentanamide <=> Valeric Acid + Ammonium in the cytosol. Pentanamide amidohydrolase, encoded by EQW00_RS10180 [WP_001830356.1] or EQW00_RS10175 [WP_001830359.1] or EQW00_RS06230 [WP_001832780.1] or WP_002486234.1.
- H2O + Penicillin G => Benzylpenicilloic acid + H+ in the cytosol. Penicillin G Hydrolase, encoded by SERP_RS00015 or SERP_RS07380 or SERP_RS10055.
- 2-Phenyl-1,3-propanediol monocarbamate + NAD+ <=> 3-Carbamoyl-2-phenylpropionaldehyde + H+ + NADH in the cytosol. 2-phenyl-1,3-propanediol monocarbamate:NAD+ oxidoreductase, encoded by WP_001832329.1 or WP_002489615.1 or SERP_RS02070 or SERP_RS12095 or SERP_RS01470.
- ATP + Streptomycin <=> ADP + Streptomycin 6-phosphate in the cytosol. ATP:streptomycin 6-phosphotransferase, encoded by SERP_RS01210 or SERP_RS01205.
- NAD+ + trans-3-Chloro-2-propene-1-ol <=> H+ + NADH + trans-3-Chloroallyl aldehyde in the cytosol. trans-3-Chloro-2-propene-1-ol:NAD+ oxidoreductase, encoded by SERP_RS12095 or SERP_RS01470 or SERP_RS02070 or WP_001832329.1 or WP_002489615.1.
- 6-Thioinosine 5-monophosphate + H2O + NAD+ <=> 6-Thioxanthine 5-monophosphate + H+ + NADH in the cytosol. 6-thioinosine 5-monophosphate:NAD+ oxidoreductase, encoded by guaB [WP_001829407.1].
- ATP + Viomycin <=> ADP + H+ + O-Phosphoviomycin in the cytosol. ATP:viomycin O-phosphotransferase, encoded by SERP_RS05640 or EQW00_RS06400 [WP_001831257.1] or EQW00_RS04805 [WP_002484891.1].

Genes: WP_001832329.1, WP_002489615.1, SERP_RS02070, SERP_RS12095, SERP_RS01470, EQW00_RS10435, SERP_RS04830, WP_002446405.1, WP_002486175.1, SERP_RS12435, SERP_RS05735, EQW00_RS06305, SERP_RS11310, WP_002486008.1, SERP_RS02985, SERP_RS10055, SERP_RS00015, SERP_RS07380, SERP_RS03300, cysC, purF, SERP_RS03335, WP_002456043.1, SERP_RS10185, pyrH, EQW00_RS10180, EQW00_RS10175, EQW00_RS06230, WP_002486234.1, SERP_RS01210, SERP_RS01205, guaB, SERP_RS05640, EQW00_RS06400, EQW00_RS04805

Subsystem: Xenobiotics metabolism